AGORA2 Staphylococcus caprae C87: Butanoate metabolism
Organism: Staphylococcus caprae C87
5 reactions and 4 genes.

- (S)-2-Acetolactate + proton -> (R)-Acetoin + Carbon dioxide in the cytosol. acetolactate decarboxylase (EC 4.1.1.5), encoded by g.1456.peg.1915.
- (R)-Acetoin + Coenzyme A + Nicotinamide adenine dinucleotide <-> Acetaldehyde + Acetyl-CoA + proton + Nicotinamide adenine dinucleotide - reduced in the cytosol. acetoin dehydrogenase complex (EC 2.3.1.190), no gene assigned.
- R R 2 3 Butanediol + Nicotinamide adenine dinucleotide <-> (R)-Acetoin + proton + Nicotinamide adenine dinucleotide - reduced in the cytosol. R R butanediol dehydrogenase (EC 1.1.1.4), encoded by g.1456.peg.1287.
- crotonoyl-CoA(4-) + proton + Nicotinamide adenine dinucleotide - reduced <-> Butanoyl-CoA + Nicotinamide adenine dinucleotide in the cytosol. acyl-CoA dehydrogenase (butanoyl-CoA) (EC 1.3.8.1), encoded by g.1456.peg.742.
- (R)-3-hydroxybutyrate + Nicotinamide adenine dinucleotide <-> Acetoacetate + proton + Nicotinamide adenine dinucleotide - reduced in the cytosol. (R)-3-Hydroxybutanoate:NAD+ oxidoreductase (EC 1.1.1.30), encoded by g.1456.peg.1354.